Path2Models BMID000000141521: D-Arginine and D-ornithine metabolism
Organism: Bacillus subtilis subsp. spizizenii (strain TU-B-10)
3 reactions and 1 gene.
The model assigns no subsystems; reactions are grouped by the KEGG pathway of their KEGG reaction, so a group may be only a fragment of its pathway. Arrows are two-way because the pipeline did not curate directions.

reaction | equation | compartment | EC | gene rule | PMID
MNXR15203_i: D-Arginine:2-oxoglutarate aminotransferase | D-argininium(1+) + a 2-oxocarboxylate <-> 5-guanidino-2-oxopentanoate + a D-amino acid | intracellular | 2.6.1.21 | dat | -
MNXR15056_i: D-Ornithine:2-oxoglutarate aminotransferase | D-ornithinium(1+) + a 2-oxocarboxylate <-> 5-amino-2-oxopentanoic acid zwitterion + a D-amino acid | intracellular | 2.6.1.21 | dat | -
MNXR1771_i: D-Ornithine:oxygen oxidoreductase (deaminating) | NH4(+) + 5-amino-2-oxopentanoic acid zwitterion + hydrogen peroxide <-> D-ornithinium(1+) + H2O + dioxygen | intracellular | 1.4.3.3 | dat | -